One subsystem of SRR9220135.asm1 (Gibbons-Lab/2021_microbiome_course_data), a genome-scale metabolic model of an organism or community that the file does not name: 5 reactions and 5 genes.
The model file names no subsystems; reactions are grouped by the subsystem or pathway that their identifiers have in BiGG, VMH, KEGG or MetaCyc, so a group may be only a fragment of its pathway.

reaction | equation | compartment | EC | gene rule | PMID
3  nucleotidase  guanosine 3  phosphate | Guanosine 3 phosphate + H2O ⇌ Guanosine + Phosphate | cytosol | 3.1.3.6 | k141_28_17 | -
Deoxycytidine kinase | ATP + Deoxycytidine → ADP + DCMP + H+ | cytosol | 2.7.1.145, 2.7.1.213, 2.7.1.74 | k141_203_25 | -
Phosphoribosylformylglycinamidine synthase | ATP + N2-Formyl-N1-(5-phospho-D-ribosyl)glycinamide + L-Glutamine + H2O → ADP + 2-(Formamido)-N1-(5-phospho-D-ribosyl)acetamidine + L-Glutamate + 2 H+ + Phosphate | cytosol | 6.3.5.3 | k141_303_38 | -
Phosphoribosylaminoimidazole synthetase | ATP + 2-(Formamido)-N1-(5-phospho-D-ribosyl)acetamidine → ADP + 5-amino-1-(5-phospho-D-ribosyl)imidazole + H+ + Phosphate | cytosol | 6.3.3.1 | k141_151_42 | -
Uricase | 2 H2O + O2 + Urate → Allantoin + CO2 + Hydrogen peroxide | cytosol | 1.7.3.3 | k141_150_72 | -

Subsystem: Nucleotides and nucleic acids